A KEGG organism pathway
Organism: Dehalobacter sp. TBBPA1 (Prokaryotes > Bacteria > Clostridia > Dehalobacter)
Projected from a reference pathway through KEGG orthologs, so not all of it need apply to this organism.
Only part of this genome's gene assignments is listed here.

Reactions:
  7-Carboxy-7-carbaguanine => 7-Cyano-7-carbaguanine. 2 ATP + Ammonia + 7-Carboxy-7-carbaguanine <=> 2 AMP + 2 Diphosphate + 7-Cyano-7-carbaguanine (R09978, EC 6.3.4.20). Catalysed by 7-cyano-7-deazaguanine synthase: queC (AB3489_13740).

The pathway described above: Folate biosynthesis - Dehalobacter sp. TBBPA1
KEGG pathway deht00790
Class: Metabolism > Metabolism of cofactors and vitamins
